One subsystem of Serratia_marcescens_subsp__marcescens_ATCC_13880_SEED_model (auz107/DS_Lab), a genome-scale metabolic model of Serratia marcescens: 12 reactions and 8 genes.
The model file names no subsystems; reactions are grouped by the subsystem or pathway that their identifiers have in BiGG, VMH, KEGG or MetaCyc, so a group may be only a fragment of its pathway.

- H+ + 1-Hydroxy-2-methyl-2-butenyl 4-diphosphate + NADPH → Isopentenyldiphosphate + NADP + H2O in the cytosol_0. isopentenyl-diphosphate:NAD(P)+ oxidoreductase (EC 1.17.1.2), encoded by kb|g.242798.CDS.379.
- Isopentenyldiphosphate + Farnesyldiphosphate → Geranylgeranyl diphosphate + PPi in the cytosol_0. trans,trans-Farnesyl-diphosphate:isopentenyl-diphosphate (EC 2.5.1.29), encoded by (kb|g.242798.CDS.766 or kb|g.242798.CDS.4269) or kb|g.242798.CDS.4269.
- 7 Isopentenyldiphosphate + trans,trans,cis-Geranylgeranyl diphosphate → Bactoprenyl diphosphate + 7 PPi in the cytosol_0. di-trans,poly-cis-Decaprenyl-diphosphate:isopentenyl-diphosphate (EC 2.5.1.31), encoded by kb|g.242798.CDS.1295.
- Isopentenyldiphosphate + Geranyldiphosphate → PPi + Farnesyldiphosphate in the cytosol_0. Geranyl-diphosphate:isopentenyl-diphosphate geranyltrans-transferase (EC 2.5.1.1), encoded by kb|g.242798.CDS.4269 and (kb|g.242798.CDS.766 or kb|g.242798.CDS.4269) and kb|g.242798.CDS.4269 and kb|g.242798.CDS.4269.
- Isopentenyldiphosphate + DMAPP → PPi + Geranyldiphosphate in the cytosol_0. Dimethylallyl-diphosphate:isopentenyl-diphosphate (EC 2.5.1.1), encoded by kb|g.242798.CDS.4269 and (kb|g.242798.CDS.766 or kb|g.242798.CDS.4269) and kb|g.242798.CDS.4269 and kb|g.242798.CDS.4269.
- H+ + 1-Hydroxy-2-methyl-2-butenyl 4-diphosphate + NADPH → NADP + H2O + DMAPP in the cytosol_0. dimethyallyl diphosphate:NADP+ oxidoreductase (EC 1.17.1.2), encoded by kb|g.242798.CDS.379.
- NADP + 2-C-methyl-D-erythritol4-phosphate ⇌ H+ + 1-deoxy-D-xylulose5-phosphate + NADPH in the cytosol_0. 1-Deoxy-D-xylulose-5-phosphate isomeroreductase (EC 1.1.1.267), encoded by kb|g.242798.CDS.1073.
- H+ + NADH + 1-Hydroxy-2-methyl-2-butenyl 4-diphosphate → Isopentenyldiphosphate + H2O + NAD in the cytosol_0. 1-hydroxy-2-methyl-2-(E)-butenyl 4-diphosphate reductase (ipdp) (EC 1.17.1.2), encoded by kb|g.242798.CDS.379.
- H+ + NADH + 1-Hydroxy-2-methyl-2-butenyl 4-diphosphate → H2O + NAD + DMAPP in the cytosol_0. 1-hydroxy-2-methyl-2-(E)-butenyl 4-diphosphate reductase (dmpp) (EC 1.17.1.2), encoded by kb|g.242798.CDS.379.
- 2-C-methyl-D-erythritol4-phosphate + CTP ⇌ 4--cytidine5-diphospho-2-C-methyl-D-erythritol + PPi in the cytosol_0. CTP: 2-C-Methyl-D-erythritol 4-phosphate cytidylyltransferase (EC 2.7.7.60), encoded by kb|g.242798.CDS.195.
- 4--cytidine5-diphospho-2-C-methyl-D-erythritol + ATP ⇌ 2-phospho-4--cytidine5-diphospho-2-C-methyl-D-erythritol + ADP in the cytosol_0. ATP: 4-(Cytidine 5'-diphospho)-2-C-methyl-D-erythritol (EC 2.7.1.148), encoded by kb|g.242798.CDS.2962.
- 2-phospho-4--cytidine5-diphospho-2-C-methyl-D-erythritol ⇌ 2-C-methyl-D-erythritol2-4-cyclodiphosphate + CMP in the cytosol_0. 2-Phospho-4-(cytidine 5'-diphospho)-2-C-methyl-D-erythritol (EC 4.6.1.12), encoded by kb|g.242798.CDS.35.

Subsystem: Terpenoid backbone biosynthesis